Model Exported from COBRA Toolbox (yms-xjtu/gsmmv1): ABC transport
Organism: an organism or community that the file does not name
28 reactions and 52 genes.

1. zinc transport via ABC system, EC 3.A.1.15.-, 7.2.2.s
   H2O [cytosol] + ATP [cytosol] + Zn2+ [extracellular] → ADP [cytosol] + Phosphate [cytosol] + H+ [cytosol] + Zn2+ [cytosol]
   Genes: TX73_RS04420 and TX73_RS04425 and TX73_RS04430

2. Heme transport via ABC system
   H2O [cytosol] + ATP [cytosol] + Heme [extracellular] → ADP [cytosol] + Phosphate [cytosol] + H+ [cytosol] + Heme [cytosol]
   Genes: TX73_RS01055 or TX73_RS01060 or TX73_RS01050 or TX73_RS01065

3. taurine transport via ABC system, EC 3.6.3.36, 3.A.1.17.-
   H2O [cytosol] + ATP [cytosol] + Taurine [extracellular] → ADP [cytosol] + Phosphate [cytosol] + H+ [cytosol] + Taurine [cytosol]
   Genes: TX73_RS06995 and TX73_RS13580 and TX73_RS07000

4. Thiamine transport via ABC system
   H2O [cytosol] + ATP [cytosol] + Thiamin [extracellular] → ADP [cytosol] + Phosphate [cytosol] + H+ [cytosol] + Thiamin [cytosol]

5. Vitamin ABC transport
   H2O [cytosol] + ATP [cytosol] + Vitamin B12 [extracellular] → ADP [cytosol] + Phosphate [cytosol] + H+ [cytosol] + Vitamin B12 [cytosol]
   Genes: (TX73_RS10725 and TX73_RS03725) or TX73_RS03740 or TX73_RS03735

6. Fe3+ transport via ABC system
   H2O [cytosol] + ATP [cytosol] + 2 Citrate [extracellular] + fe3 [extracellular] → ADP [cytosol] + Phosphate [cytosol] + H+ [cytosol] + 2 Citrate [cytosol] + fe3 [cytosol]
   Genes: TX73_RS12305

7. K(+)-importing ATPase, EC 7.2.2.6
   H2O [cytosol] + ATP [cytosol] + K+ [extracellular] → ADP [cytosol] + Phosphate [cytosol] + H+ [cytosol] + K+ [cytosol]
   Genes: TX73_RS15560 and TX73_RS15555 and TX73_RS15565

8. nonpolar-amino-acid-transporting ATPase, EC 3.6.3.22
   H2O [cytosol] + ATP [cytosol] + L-Methionine [extracellular] → ADP [cytosol] + Phosphate [cytosol] + H+ [cytosol] + L-Methionine [cytosol]
   Genes: (TX73_RS07320 and TX73_RS07325 and (TX73_RS07330 or TX73_RS07340)) or (TX73_RS12200 and TX73_RS12205)

9. Biotin ABC transporter
   H2O [cytosol] + ATP [cytosol] + BIOT [extracellular] → ADP [cytosol] + Phosphate [cytosol] + H+ [cytosol] + BIOT [cytosol]
   Genes: TX73_RS12655

10. Cadmium-translocating P-type ATPase, EC 3.6.3.3, 3.6.3.46, 3.A.3.-.-
   H2O [cytosol] + ATP [cytosol] + Cd2+ [cytosol] → ADP [cytosol] + Phosphate [cytosol] + H+ [cytosol] + Cd2+ [extracellular]
   Genes: TX73_RS16855 and TX73_RS08535

11. cysteate transport via ABC system
   H2O [cytosol] + ATP [cytosol] + L-Cysteate [extracellular] → ADP [cytosol] + Phosphate [cytosol] + H+ [cytosol] + L-Cysteate [cytosol]
   Genes: TX73_RS06995 and TX73_RS07000 and TX73_RS13580

12. putrescine transport via ABC system, EC 3.6.3.31
   H2O [cytosol] + ATP [cytosol] + Putrescine [extracellular] → ADP [cytosol] + Phosphate [cytosol] + H+ [cytosol] + Putrescine [cytosol]
   Genes: (TX73_RS21560 and TX73_RS21565 and TX73_RS21555) or TX73_RS10380

13. spermidine transport via ABC system, EC 3.6.3.31
   H2O [cytosol] + ATP [cytosol] + Spermidine [extracellular] ⇌ ADP [cytosol] + Phosphate [cytosol] + H+ [cytosol] + Spermidine [cytosol]
   Genes: TX73_RS21560 and TX73_RS21565 and TX73_RS21555

14. L-histidine transport via ABC system (periplasm), EC 3.6.3.21
   H2O [cytosol] + ATP [cytosol] + L-Histidine [extracellular] → ADP [cytosol] + Phosphate [cytosol] + H+ [cytosol] + L-Histidine [cytosol]
   Genes: RPA2560 and RPA2561 and RPA2562 and RPA2563

15. L-lysine ABC import, EC 3.6.3.21
   H2O [cytosol] + ATP [cytosol] + L-Lysine [extracellular] → ADP [cytosol] + Phosphate [cytosol] + H+ [cytosol] + L-Lysine [cytosol]

16. L-cysteine ABC import, EC 3.6.3.21
   H2O [cytosol] + ATP [cytosol] + L-Cysteine [extracellular] → ADP [cytosol] + Phosphate [cytosol] + H+ [cytosol] + L-Cysteine [cytosol]

17. L-glutamine ABC import, EC 3.6.3.21, 7.4.2.1
   H2O [cytosol] + ATP [cytosol] + L-Glutamine [extracellular] → ADP [cytosol] + Phosphate [cytosol] + H+ [cytosol] + L-Glutamine [cytosol]

18. L-aspartate ABC import, EC 3.6.3.21
   H2O [cytosol] + ATP [cytosol] + L-Aspartate [extracellular] → ADP [cytosol] + Phosphate [cytosol] + H+ [cytosol] + L-Aspartate [cytosol]

19. L-asparagine ABC import, EC 3.6.3.21
   H2O [cytosol] + ATP [cytosol] + L-Asparagine [extracellular] → ADP [cytosol] + Phosphate [cytosol] + H+ [cytosol] + L-Asparagine [cytosol]

20. sulfate-transporting ATPase, EC 3.6.3.25
   H2O [cytosol] + ATP [cytosol] + Sulfate [extracellular] → ADP [cytosol] + Phosphate [cytosol] + H+ [cytosol] + Sulfate [cytosol]
   Genes: TX73_RS03875 and TX73_RS03860 and TX73_RS03865 and TX73_RS03870

21. Copper transport via ABC system
   H2O [cytosol] + ATP [cytosol] + Cu2+ [extracellular] → ADP [cytosol] + Phosphate [cytosol] + H+ [cytosol] + Cu2+ [cytosol]
   Genes: TX73_RS16855 and TX73_RS00070 and TX73_RS08535

22. Ca2+ transport via ABC system, EC 2.A.19.-.-
   H2O [cytosol] + ATP [cytosol] + Ca2+ [extracellular] → ADP [cytosol] + Phosphate [cytosol] + H+ [cytosol] + Ca2+ [cytosol]

23. molybdate ABC import, EC 3.6.3.29, 3.A.1.8.-
   H2O [cytosol] + ATP [cytosol] + Molybdate [extracellular] → ADP [cytosol] + Phosphate [cytosol] + H+ [cytosol] + Molybdate [cytosol]

24. nitrate ABC import, EC 3.6.3.26, 7.3.2.e
   H2O [cytosol] + ATP [cytosol] + Nitrate [extracellular] → ADP [cytosol] + Phosphate [cytosol] + H+ [cytosol] + Nitrate [cytosol]
   Genes: (RPA2112 and RPA2113 and RPA2114) or (RPA2631 and RPA2632 and RPA2633)

25. Mg2+ transport via ABC system, EC 3.6.3.2
   H2O [cytosol] + ATP [cytosol] + Mg [extracellular] → ADP [cytosol] + Phosphate [cytosol] + H+ [cytosol] + Mg [cytosol]

26. thiosulfate transport via ABC system, EC 3.6.3.25
   H2O [cytosol] + ATP [cytosol] + H2S2O3 [extracellular] → ADP [cytosol] + Phosphate [cytosol] + H+ [cytosol] + H2S2O3 [cytosol]
   Genes: TX73_RS03860 or TX73_RS03875

27. glycine betaine ABC import, EC 3.A.1.12.-
   H2O [cytosol] + ATP [cytosol] + BET [extracellular] → ADP [cytosol] + Phosphate [cytosol] + H+ [cytosol] + BET [cytosol]
   Genes: RPA2039 and RPA2040

28. orthophosphate ABC import, EC 3.6.3.27, 7.3.2.1
   H2O [cytosol] + ATP [cytosol] + Phosphate [extracellular] → ADP [cytosol] + 2 Phosphate [cytosol] + H+ [cytosol]
   Genes: (RPA4777 and RPA4778 and RPA4780) or (RPA4777 and RPA4779 and RPA4780)